One subsystem of blankName (saracardoso/Metabolic_Models), a genome-scale metabolic model of Homo sapiens: 6 reactions and 13 genes.

1. MAR06509, EC 3.6.1.9, 3.6.1.18
   FAD + H2O → AMP + FMN + 2 H+  (cytosol)
   Genes: ENPP3 or ENPP1
   Evidence: PMID 11579996, 11946484, 1315502, 5636362, 8881717, 9211338

2. MAR06507, EC 3.1.3.2
   FMN + H2O → Pi + riboflavin  (cytosol)
   Genes: ACP3 or ACP5 or ACP4 or ACP1 or PXYLP1 or ACP6 or ACP7
   Evidence: PMID 12623014, 14630025 Closed in the default model.

3. MAR06506, EC 2.7.1.26
   ATP + riboflavin → ADP + FMN + H+  (cytosol)
   Genes: RFK
   Evidence: PMID 12623014, 14630025 Closed in the default model.

4. MAR06508, EC 2.7.7.2
   ATP + FMN + H+ → FAD + PPi  (cytosol)
   Genes: FLAD1 or LENEP
   Evidence: PMID 16643857, 2157358, 6298797

5. MAR06510, EC 1.5.1.38
   FAD + H+ + NADH → FADH2 + NAD+  (cytosol)
   Evidence: PMID 10620517 Closed in the default model.

6. MAR06511, EC 1.5.1.30
   FAD + H+ + NADPH → FADH2 + NADP+  (cytosol)
   Genes: BLVRB
   Evidence: PMID 10620517 Closed in the default model.

Subsystem: Riboflavin metabolism